A KEGG organism pathway
Organism: Wolbachia endosymbiont of Zygogramma bicolorata (Prokaryotes > Bacteria > Alphaproteobacteria > Wolbachia)
Derived from the reference map by orthology, which does not show that the pathway is active here.
Only part of this genome's gene assignments is listed here.

Reactions
- L-Tyrosine => L-Tyrosyl-tRNA(Tyr). ATP + L-Tyrosine + tRNA(Tyr) <=> AMP + Diphosphate + L-Tyrosyl-tRNA(Tyr) (R02918, EC 6.1.1.1). Catalysed by tyrosyl-tRNA synthetase: tyrS (WKH12_05545).
- L-Arginine => L-Arginyl-tRNA(Arg). ATP + L-Arginine + tRNA(Arg) <=> AMP + Diphosphate + L-Arginyl-tRNA(Arg) (R03646, EC 6.1.1.19). Catalysed by arginyl-tRNA synthetase: argS (WKH12_06340).
- L-Asparaginyl-tRNA(Asn) => L-Aspartyl-tRNA(Asn). L-Asparaginyl-tRNA(Asn) + L-Glutamate + Orthophosphate + ADP <=> L-Aspartyl-tRNA(Asn) + L-Glutamine + ATP + H2O (R04212, EC 6.3.5.6). Catalysed by aspartyl-tRNA(Asn)/glutamyl-tRNA(Gln) amidotransferase subunit B: gatB (WKH12_01590).
- Glutaminyl-tRNA => L-Glutamyl-tRNA(Gln). Glutaminyl-tRNA + L-Glutamate + Orthophosphate + ADP <=> L-Glutamyl-tRNA(Gln) + L-Glutamine + ATP + H2O (R03905, EC 6.3.5.7). Catalysed by aspartyl-tRNA(Asn)/glutamyl-tRNA(Gln) amidotransferase subunit B: gatB.
- Glycine => Glycyl-tRNA(Gly). ATP + Glycine + tRNA(Gly) <=> AMP + Diphosphate + Glycyl-tRNA(Gly) (R03654, EC 6.1.1.14). Catalysed by glycyl-tRNA synthetase beta chain: glyS (WKH12_01110).
- L-Leucine => L-Leucyl-tRNA. ATP + L-Leucine + tRNA(Leu) <=> AMP + Diphosphate + L-Leucyl-tRNA (R03657, EC 6.1.1.4). Catalysed by leucyl-tRNA synthetase: leuS (WKH12_02055).
- L-Methionyl-tRNA + 10-Formyltetrahydrofolate <=> Tetrahydrofolate + N-Formylmethionyl-tRNA (R03940, EC 2.1.2.9). Catalysed by methionyl-tRNA formyltransferase: fmt (WKH12_06230).
- L-Phenylalanine => L-Phenylalanyl-tRNA(Phe). ATP + L-Phenylalanine + tRNA(Phe) <=> AMP + Diphosphate + L-Phenylalanyl-tRNA(Phe) (R03660, EC 6.1.1.20). Catalysed by phenylalanyl-tRNA synthetase beta chain: pheT (WKH12_06165).
- L-Proline => L-Prolyl-tRNA(Pro). ATP + L-Proline + tRNA(Pro) <=> AMP + Diphosphate + L-Prolyl-tRNA(Pro) (R03661, EC 6.1.1.15). Catalysed by prolyl-tRNA synthetase: WKH12_04245.
- L-Serine => L-Seryl-tRNA(Ser). ATP + L-Serine + tRNA(Ser) <=> AMP + Diphosphate + L-Seryl-tRNA(Ser) (R03662, EC 6.1.1.11). Catalysed by seryl-tRNA synthetase: serS (WKH12_01300).
- L-Tryptophan => L-Tryptophanyl-tRNA(Trp). ATP + L-Tryptophan + tRNA(Trp) <=> AMP + Diphosphate + L-Tryptophanyl-tRNA(Trp) (R03664, EC 6.1.1.2). Catalysed by tryptophanyl-tRNA synthetase: trpS (WKH12_03575).
- L-Aspartate => L-Aspartyl-tRNA(Asp). tRNA(Asp) + L-Aspartate + ATP <=> L-Aspartyl-tRNA(Asp) + Diphosphate + AMP (R05577, EC 6.1.1.12). Catalysed by aspartyl-tRNA synthetase: aspS (WKH12_05775).
- L-Glutamate => L-Glutamyl-tRNA(Glu). tRNA(Glu) + L-Glutamate + ATP <=> L-Glutamyl-tRNA(Glu) + Diphosphate + AMP (R05578, EC 6.1.1.17). Catalysed by glutamyl-tRNA synthetase: gltX (WKH12_06150), gltX (WKH12_06220).
- L-Serine => L-Seryl-tRNA(Sec). ATP + L-Serine + tRNA(Sec) <=> AMP + Diphosphate + L-Seryl-tRNA(Sec) (R08218, EC 6.1.1.11). Catalysed by seryl-tRNA synthetase: serS.

The pathway described above: Aminoacyl-tRNA biosynthesis - Wolbachia endosymbiont of Zygogramma bicolorata
KEGG pathway wenz00970
Class: Genetic Information Processing > Translation
